A KEGG organism pathway
Organism: Acinetobacter sp. NCu2D-2 (Prokaryotes > Bacteria > other Gammaproteobacteria > Acinetobacter)
Derived from the reference map by orthology, which does not show that the pathway is active here.

## Reaction sequence 1
(1) D-Glucose 1-phosphate => dTDP-glucose. dTTP + D-Glucose 1-phosphate <=> Diphosphate + dTDP-glucose (R02328, EC 2.7.7.24). Catalysed by glucose-1-phosphate thymidylyltransferase: A3K93_12235.
(2) dTDP-glucose => dTDP-4-oxo-6-deoxy-D-glucose. dTDP-glucose <=> dTDP-4-oxo-6-deoxy-D-glucose + H2O (R06513, EC 4.2.1.46). Catalysed by dTDP-glucose 4,6-dehydratase: A3K93_12245.
(3) dTDP-4-oxo-6-deoxy-D-glucose <=> dTDP-4-dehydro-beta-L-rhamnose (R06514, EC 5.1.3.13). Catalysed by dTDP-4-dehydrorhamnose 3,5-epimerase: A3K93_12230.
(4) dTDP-4-dehydro-beta-L-rhamnose => dTDP-L-rhamnose. dTDP-L-rhamnose + NADP+ <=> dTDP-4-dehydro-beta-L-rhamnose + NADPH + H+ (R02777, EC 1.1.1.133). Catalysed by dTDP-4-dehydrorhamnose reductase: A3K93_12240.

This pathway is Polyketide sugar unit biosynthesis - Acinetobacter sp. NCu2D-2.
KEGG pathway aciu00523
Class: Metabolism > Metabolism of terpenoids and polyketides

## Modules complete in this genome
  dTDP-L-Rha biosynthesis, Glc-1P => dTDP-L-Rha (M00793)
